A KEGG organism pathway
Organism: Streptococcus mutans GS-5 (serotype c) (Prokaryotes > Bacteria > Bacilli > Streptococcus)
Projected from a reference pathway through KEGG orthologs, so not all of it need apply to this organism.

Reaction sequence 1:
(1) D-Glucose 1-phosphate => dTDP-glucose. dTTP + D-Glucose 1-phosphate <=> Diphosphate + dTDP-glucose (R02328, EC 2.7.7.24). Catalysed by glucose-1-phosphate thymidylyltransferase: SMUGS5_06520.
(2) dTDP-glucose => dTDP-4-oxo-6-deoxy-D-glucose. dTDP-glucose <=> dTDP-4-oxo-6-deoxy-D-glucose + H2O (R06513, EC 4.2.1.46). Catalysed by dTDP-glucose 4,6-dehydratase: SMUGS5_06505.
(3) dTDP-4-oxo-6-deoxy-D-glucose <=> dTDP-4-dehydro-beta-L-rhamnose (R06514, EC 5.1.3.13). Catalysed by dTDP-4-dehydrorhamnose 3,5-epimerase: SMUGS5_06515.
(4) dTDP-4-dehydro-beta-L-rhamnose => dTDP-L-rhamnose. dTDP-L-rhamnose + NADP+ <=> dTDP-4-dehydro-beta-L-rhamnose + NADPH + H+ (R02777, EC 1.1.1.133). Catalysed by dTDP-4-dehydrorhamnose reductase: SMUGS5_03645.

Further reactions:
D-Glucose 1-phosphate <=> D-Glucose 6-phosphate (R08639, EC 5.4.2.2). Catalysed by phosphoglucomutase: SMUGS5_04755.
1D-myo-Inositol 3-phosphate => myo-Inositol. 1D-myo-Inositol 3-phosphate + H2O <=> myo-Inositol + Orthophosphate (R01187, EC 3.1.3.25). Catalysed by myo-inositol-1(or 4)-monophosphatase: SMUGS5_05065.
D-Glucose => D-Glucose 6-phosphate. ATP + D-Glucose <=> ADP + D-Glucose 6-phosphate (R00299, EC 2.7.1.2). Catalysed by glucokinase: SMUGS5_02385.

The pathway described above: Streptomycin biosynthesis - Streptococcus mutans GS-5 (serotype c)
KEGG pathway smut00521
Class: Metabolism > Biosynthesis of other secondary metabolites

Modules complete in this genome:
dTDP-L-Rha biosynthesis, Glc-1P => dTDP-L-Rha (M00793)
